Phenylpropanoid biosynthesis in Escherichia coli KTE83
Subsystem of AGORA2 Escherichia coli KTE83, a genome-scale metabolic model of Escherichia coli KTE83, version 2.01. It holds 4 reactions and 2 genes.

1. Coniferyl aldehyde:NADP oxidoreductase (CALDHOR)
   Coniferaldehyde + H2O + NADP+ <=> Ferulate + 2 H+ + NADPH  (cytosol)
   Genes: WP_001299679.1 or A1W1_RS14980

2. Coniferyl aldehyde:NAD oxidoreductase (CALDOR)
   Coniferaldehyde + H2O + NAD+ <=> Ferulate + 2 H+ + NADH  (cytosol)
   Genes: WP_001299679.1 or A1W1_RS14980

3. sinapoyl aldehyde:NADP oxidoreductase (SALDOR)
   H2O + NADP+ + Sinapaldehyde <=> 2 H+ + NADPH + Sinapate  (cytosol)
   Genes: A1W1_RS14980 or WP_001299679.1

4. sinapoyl aldehyde:NAD oxidoreductase (SPLALDOR)
   H2O + NAD+ + Sinapaldehyde <=> 2 H+ + NADH + Sinapate  (cytosol)
   Genes: A1W1_RS14980 or WP_001299679.1